One carbon pool by folate in Dyadobacter fermentans DSM 18053
Subsystem of KBase model GCF_000023125.1, a genome-scale metabolic model of Dyadobacter fermentans DSM 18053. It holds 7 reactions and 10 genes.
The model file names no subsystems; reactions are grouped by the subsystem or pathway that their identifiers have in BiGG, VMH, KEGG or MetaCyc, so a group may be only a fragment of its pathway.

1. 5-methyltetrahydrofolate:NADP+ oxidoreductase (rxn00910_c0), EC 1.5.1.20
   NADP + 5-Methyltetrahydrofolate <-> NADPH + H+ + 5-10-Methylenetetrahydrofolate  (cytosol)
   Genes: DFER_RS13095 and DFER_RS29145 and DFER_RS07765
   KEGG R01224

2. 5,10-methylenetetrahydrofolate:NADP+ oxidoreductase (rxn00907_c0), EC 1.5.1.5
   NADP + 5-10-Methylenetetrahydrofolate <-> NADPH + 5-10-Methenyltetrahydrofolate  (cytosol)
   Genes: DFER_RS05980
   KEGG R01220

3. 5,10-Methenyltetrahydrofolate 5-hydrolase(decyclizing) (rxn01211_c0), EC 3.5.4.9
   H2O + 5-10-Methenyltetrahydrofolate <-> H+ + 10-Formyltetrahydrofolate  (cytosol)
   Genes: DFER_RS05980
   KEGG R01655

4. 5-methyltetrahydrofolate:NAD+ oxidoreductase (rxn04954_c0), EC 1.5.1.20
   NAD + 5-Methyltetrahydrofolate <-> NADH + H+ + 5-10-Methylenetetrahydrofolate  (cytosol)
   Genes: DFER_RS13095 and DFER_RS29145 and DFER_RS07765
   KEGG R07168

5. 5-Formyltetrahydrofolate cyclo-ligase (ADP-forming) (rxn01653_c0), EC 6.3.3.2
   ATP + 5-Formyltetrahydrofolate -> ADP + Phosphate + 5-10-Methenyltetrahydrofolate  (cytosol)
   Genes: DFER_RS18515
   KEGG R02301

6. 5,6,7,8-Tetrahydrofolate:NADP+ oxidoreductase (rxn00686_c0), EC 1.5.1.3
   NADP + Tetrahydrofolate <-> NADPH + H+ + Dihydrofolate  (cytosol)
   Genes: DFER_RS04080 and DFER_RS23975 and DFER_RS21205 and DFER_RS06675 and DFER_RS06645
   KEGG R00939

7. Dihydrofolate:NADP+ oxidoreductase (rxn01602_c0), EC 1.5.1.3
   NADP + Dihydrofolate <-> NADPH + H+ + Folate  (cytosol)
   Genes: DFER_RS04080 and DFER_RS23975 and DFER_RS21205 and DFER_RS06675 and DFER_RS06645
   KEGG R02236

Genes: DFER_RS13095, DFER_RS29145, DFER_RS07765, DFER_RS05980, DFER_RS18515, DFER_RS04080, DFER_RS23975, DFER_RS21205, DFER_RS06675, DFER_RS06645